Aminoacyl-tRNA biosynthesis in Rickettsia rickettsii str. Brazil
Subsystem of Path2Models BMID000000140904, a genome-scale metabolic model of Rickettsia rickettsii str. Brazil. It holds 22 reactions and 25 genes.
The model assigns no subsystems; reactions are grouped by the KEGG pathway of their KEGG reaction, so a group may be only a fragment of its pathway. Arrows are two-way because the pipeline did not curate directions.

1. 10-Formyltetrahydrofolate:L-methionyl-tRNA N-formyltransferase (MNXR55425_i), EC 2.1.2.9
   (6S)-5,6,7,8-tetrahydrofolate + N-formylmethionyl-tRNA(fMet) ⇌ 10-formyltetrahydrofolate(2-) + Met-tRNA(Met)  (intracellular)
   Genes: RPN_05325

2. L-Methionine:tRNAMet ligase (AMP-forming) (MNXR48613_i), EC 6.1.1.10
   H(+) + diphosphate(3-) + AMP + Met-tRNA(Met) ⇌ ATP + L-methionine zwitterion + tRNA(Met)  (intracellular)
   Genes: RPN_01185

3. L-Cysteine:tRNA(Cys) ligase (AMP-forming) (MNXR55176_i), EC 6.1.1.16
   H(+) + ATP + L-cysteine zwitterion + tRNA(Cys) ⇌ diphosphate(3-) + AMP + L-cysteinyl-tRNA(Cys)  (intracellular)
   Genes: RPN_06240

4. L-glutamate:tRNA(Glu) ligase (AMP-forming) (MNXR48752_i), EC 6.1.1.17, 6.1.1.24
   ATP + L-glutamate + tRNA(Glu) ⇌ diphosphate(3-) + AMP + L-glutamyl-tRNA(Glu)  (intracellular)
   Genes: RPN_01685 or RPN_04385

5. Glu-tRNA(Gln):L-glutamine amido-ligase(ADP-forming) (MNXR59559_i), EC 6.3.5.7
   H2O + ATP + L-glutamine zwitterion + L-glutamyl-tRNA(Glu) ⇌ 2 H(+) + ADP + L-glutamate + Gln-tRNA(Gln) + phosphate  (intracellular)
   Genes: RPN_05800 or RPN_05805 or RPN_05810

6. Asp-tRNA(Asn):L-glutamine amido-ligase (ADP-forming) (MNXR36000_i), EC 6.3.5.6
   H2O + ATP + L-glutamine zwitterion + L-aspartyl-tRNA(Asn) ⇌ 2 H(+) + ADP + L-glutamate + Asn-tRNA(Asn) + phosphate  (intracellular)
   Genes: RPN_05800 or RPN_05805 or RPN_05810

7. L-Isoleucine:tRNA(Ile) ligase (AMP-forming) (MNXR48610_i), EC 6.1.1.5
   H(+) + diphosphate(3-) + AMP + L-isoleucyl-tRNA(Ile) ⇌ L-isoleucine zwitterion + ATP + tRNA(Ile)  (intracellular)
   Genes: RPN_01745

8. L-Histidine:tRNA(His) ligase (AMP-forming) (MNXR48609_i), EC 6.1.1.21
   H(+) + diphosphate(3-) + AMP + L-histidyl-tRNA(His) ⇌ L-histidine zwitterion + ATP + tRNA(His)  (intracellular)
   Genes: RPN_04580

9. L-Phenylalanine:tRNA(Ala) ligase (AMP-forming) (MNXR48614_i), EC 6.1.1.20
   H(+) + diphosphate(3-) + AMP + L-phenylalanyl-tRNA(Phe) ⇌ ATP + tRNA(Phe) + L-phenylalanine  (intracellular)
   Genes: RPN_03645 or RPN_03650

10. L-Arginine:tRNA(Arg) ligase (AMP-forming) (MNXR48603_i), EC 6.1.1.19
   2 H(+) + diphosphate(3-) + AMP + Arg-tRNA(Arg) ⇌ ATP + L-argininium(1+) + tRNA(Arg)  (intracellular)
   Genes: RPN_06335

11. glycine:tRNA(Gly) ligase (AMP-forming) (MNXR48608_i), EC 6.1.1.14
   H(+) + diphosphate(3-) + AMP + glycyl-tRNA(Gly) ⇌ glycine + ATP + tRNA(Gly)  (intracellular)
   Genes: RPN_07185 or RPN_07190

12. L-Aspartate:tRNA(Asp) ligase (AMP-forming) (MNXR55086_i), EC 6.1.1.12, 6.1.1.23
   ATP + L-aspartate(1-) + tRNA(Asp) ⇌ diphosphate(3-) + AMP + L-aspartyl-tRNA(Asn)  (intracellular)
   Genes: RPN_05840

13. L-Serine:tRNA(Ser) ligase (AMP-forming) (MNXR48615_i), EC 6.1.1.11
   H(+) + diphosphate(3-) + AMP + L-seryl-tRNA(Ser) ⇌ ATP + L-serine + tRNA(Ser)  (intracellular)
   Genes: RPN_00345

14. L-serine:tRNASec ligase (AMP-forming) (MNXR60695_i), EC 6.1.1.11
   H(+) + ATP + L-serine + tRNA(Sec) ⇌ diphosphate(3-) + AMP + L-seryl-tRNA(Sec)  (intracellular)
   Genes: RPN_00345

15. L-Valine:tRNAVal ligase (AMP-forming) (MNXR50045_i), EC 6.1.1.9
   H(+) + diphosphate(3-) + AMP + L-valyl-tRNA(Val) ⇌ L-valine zwitterion + ATP + tRNA(Val)  (intracellular)
   Genes: RPN_01150

16. L-Alanine:tRNA(Ala) ligase (AMP-forming) (MNXR39686_i), EC 6.1.1.7
   H(+) + diphosphate(3-) + AMP + Ala-tRNA(Ala) ⇌ ATP + L-alanine zwitterion + tRNA(Ala)  (intracellular)
   Genes: RPN_07140

17. L-Lysine:tRNALys ligase (AMP-forming) (MNXR55679_i), EC 6.1.1.6
   H(+) + ATP + L-lysinium(1+) + MNXM95609 ⇌ diphosphate(3-) + AMP + L-lysyl-tRNA(Lys)  (intracellular)
   Genes: RPN_04060

18. L-Leucine:tRNA(Leu) ligase (AMP-forming) (MNXR48611_i), EC 6.1.1.4
   H(+) + diphosphate(3-) + AMP + Leu-tRNA(Leu) ⇌ L-leucine zwitterion + ATP + tRNA(Leu)  (intracellular)
   Genes: RPN_03620

19. L-Threonine:tRNA(Thr) ligase (AMP-forming) (MNXR48616_i), EC 6.1.1.3
   H(+) + diphosphate(3-) + AMP + L-threonyl-tRNA(Thr) ⇌ L-threonine zwitterion + ATP + tRNA(Thr)  (intracellular)
   Genes: RPN_05235

20. L-Tryptophan -tRNA(Trp) ligase (AMP-forming) (MNXR48617_i), EC 6.1.1.2
   H(+) + diphosphate(3-) + AMP + L-tryptophyl-tRNA(Trp) ⇌ ATP + tRNA(Trp) + L-tryptophan zwitterion  (intracellular)
   Genes: RPN_02935

21. L-Tyrosine:tRNA(Tyr) ligase (AMP-forming) (MNXR39679_i), EC 6.1.1.1
   H(+) + diphosphate(3-) + AMP + L-tyrosyl-tRNA(Tyr) ⇌ ATP + L-tyrosine zwitterion + tRNA(Tyr)  (intracellular)
   Genes: RPN_02355

22. L-proline:tRNA(Pro) ligase (AMP-forming) (MNXR39691_i), EC 6.1.1.15
   H(+) + diphosphate(3-) + AMP + L-prolyl-tRNA(Pro) ⇌ L-proline + ATP + tRNA(Pro)  (intracellular)
   Genes: RPN_03930